A KEGG organism pathway
Organism: Brucella suis VBI22 (Prokaryotes > Bacteria > Alphaproteobacteria > Brucella) (part 1 of 2)
The steps and any description are KEGG's general ones. This genome's genes are matched to them by orthology.

## Reaction sequence 1
Step 1: beta-D-Glucose 6-phosphate <=> D-Glucono-1,5-lactone 6-phosphate. beta-D-Glucose 6-phosphate + NADP+ <=> D-Glucono-1,5-lactone 6-phosphate + NADPH + H+ (R02736, EC 1.1.1.363, 1.1.1.49). Catalysed by glucose-6-phosphate 1-dehydrogenase: zwf (BSVBI22_B0770). Alternatively: beta-D-Glucose 6-phosphate + NAD+ <=> D-Glucono-1,5-lactone 6-phosphate + NADH + H+ (R10907, EC 1.1.1.363). Catalysed by glucose-6-phosphate 1-dehydrogenase: zwf.
Step 2: D-Glucono-1,5-lactone 6-phosphate <=> 6-Phospho-D-gluconate. D-Glucono-1,5-lactone 6-phosphate + H2O <=> 6-Phospho-D-gluconate (R02035, EC 3.1.1.31). Catalysed by 6-phosphogluconolactonase: pgl (BSVBI22_B0771).
Step 3: 6-Phospho-D-gluconate <=> D-Ribulose 5-phosphate. 6-Phospho-D-gluconate + NADP+ <=> D-Ribulose 5-phosphate + CO2 + NADPH + H+ (R01528, EC 1.1.1.44). Catalysed by 6-phosphogluconate dehydrogenase: gnd (BSVBI22_B0110). Alternatively: 6-Phospho-D-gluconate + NAD+ <=> D-Ribulose 5-phosphate + CO2 + NADH + H+ (R10221, EC 1.1.1.343). Catalysed by 6-phosphogluconate dehydrogenase: gnd.
Step 4: D-Ribulose 5-phosphate <=> D-Xylulose 5-phosphate (R01529, EC 5.1.3.1). Catalysed by ribulose-phosphate 3-epimerase: rpe (BSVBI22_A0846).
Step 5: From the product of step 3: D-Ribulose 5-phosphate <=> D-Ribose 5-phosphate. D-Ribose 5-phosphate <=> D-Ribulose 5-phosphate (R01056, EC 5.3.1.6). Catalysed by ribose 5-phosphate isomerase A: rpiA (BSVBI22_A1006).
Step 6: D-Ribose 5-phosphate + D-Xylulose 5-phosphate <=> Sedoheptulose 7-phosphate + D-Glyceraldehyde 3-phosphate. Sedoheptulose 7-phosphate + D-Glyceraldehyde 3-phosphate <=> D-Ribose 5-phosphate + D-Xylulose 5-phosphate (R01641, EC 2.2.1.1). Catalysed by transketolase: tkt (BSVBI22_A1723).
Step 7: Sedoheptulose 7-phosphate + D-Glyceraldehyde 3-phosphate <=> D-Erythrose 4-phosphate + D-Fructose 6-phosphate (R08575, EC 2.2.1.2). Catalysed by transaldolase: BSVBI22_A1801.
Step 8: D-Erythrose 4-phosphate + D-Xylulose 5-phosphate <=> D-Fructose 6-phosphate + D-Glyceraldehyde 3-phosphate. D-Fructose 6-phosphate + D-Glyceraldehyde 3-phosphate <=> D-Erythrose 4-phosphate + D-Xylulose 5-phosphate (R01067, EC 2.2.1.1). Catalysed by transketolase: tkt.
Step 9: D-Fructose 6-phosphate <=> alpha-D-Glucose 6-phosphate. alpha-D-Glucose 6-phosphate <=> D-Fructose 6-phosphate (R13199, EC 5.3.1.9). Catalysed by glucose-6-phosphate isomerase: pgi (BSVBI22_A0286).
Step 10: alpha-D-Glucose 6-phosphate <=> beta-D-Glucose 6-phosphate (R02739, EC 5.3.1.9). Catalysed by glucose-6-phosphate isomerase: pgi.

## Reaction sequence 2
Step 1: Nitrate <=> Nitrite. Nitrite + Acceptor + H2O <=> Nitrate + Reduced acceptor (R00798, EC 1.7.99.-). Catalysed by nitrate reductase / nitrite oxidoreductase, alpha subunit: narG (BSVBI22_B0295); nitrate reductase / nitrite oxidoreductase, beta subunit: narH (BSVBI22_B0294); nitrate reductase gamma subunit: narI (BSVBI22_B0292).
Step 2: Nitrite <=> Nitric oxide. Nitric oxide + H2O + Ferricytochrome c <=> Nitrite + Ferrocytochrome c + H+ (R00783, EC 1.7.2.1). Catalysed by nitrite reductase (NO-forming): BSVBI22_B0256. Alternatively: Nitric oxide + H2O + Oxidized azurin <=> Nitrite + Reduced azurin + H+ (R00785, EC 1.7.2.1). Catalysed by nitrite reductase (NO-forming): BSVBI22_B0256.
Step 3: Nitric oxide <=> Nitrous oxide. 2 Nitric oxide + 2 Ferrocytochrome c + 2 H+ <=> Nitrous oxide + 2 Ferricytochrome c + H2O (R00294, EC 1.7.2.5). Catalysed by nitric oxide reductase subunit C: norC (BSVBI22_B0244); nitric oxide reductase subunit B: norB (BSVBI22_B0245).
Step 4: Nitrous oxide <=> Nitrogen. Nitrogen + 2 Ferricytochrome c + H2O <=> Nitrous oxide + 2 Ferrocytochrome c + 2 H+ (R02804, EC 1.7.2.4). Catalysed by nitrous-oxide reductase: nosZ (BSVBI22_B0271).

## Reaction sequence 3
Step 1: Sulfate <=> Adenylyl sulfate. ATP + Sulfate <=> Diphosphate + Adenylyl sulfate (R00529, EC 2.7.7.4). Catalysed by bifunctional enzyme CysN/CysC: cysNC (BSVBI22_A0194); sulfate adenylyltransferase subunit 2: cysD (BSVBI22_A0193).
Step 2: Adenylyl sulfate <=> 3'-Phosphoadenylyl sulfate. ATP + Adenylyl sulfate <=> ADP + 3'-Phosphoadenylyl sulfate (R00509, EC 2.7.1.25). Catalysed by bifunctional enzyme CysN/CysC: cysNC.
Step 3: 3'-Phosphoadenylyl sulfate <=> Sulfite. Thioredoxin + 3'-Phosphoadenylyl sulfate <=> Thioredoxin disulfide + Sulfite + Adenosine 3',5'-bisphosphate (R02021, EC 1.8.4.8). Catalysed by phosphoadenosine phosphosulfate reductase: cysH (BSVBI22_A0182).
Step 4: Sulfite <=> Hydrogen sulfide. Hydrogen sulfide + 3 NADP+ + 3 H2O <=> Sulfite + 3 NADPH + 3 H+ (R00858, EC 1.8.1.2). Catalysed by sulfite reductase (NADPH) flavoprotein alpha-component: BSVBI22_B0229; sulfite reductase (NADPH) hemoprotein beta-component: cysI (BSVBI22_A0181).

## Reaction sequence 4
Step 1: (S)-Malate <=> Pyruvate + CO2. (S)-Malate + NADP+ <=> Pyruvate + CO2 + NADPH + H+ (R00216, EC 1.1.1.40). Catalysed by malate dehydrogenase (oxaloacetate-decarboxylating)(NADP+): maeB (BSVBI22_A1013).
Step 2: Pyruvate <=> Phosphoenolpyruvate. ATP + Pyruvate + Orthophosphate <=> AMP + Phosphoenolpyruvate + Diphosphate (R00206, EC 2.7.9.1). Catalysed by pyruvate, orthophosphate dikinase: ppdK (BSVBI22_A0501).

## Reaction sequence 5 (genes listed for only part of it)
Step 1: CO2 + D-Ribulose 1,5-bisphosphate <=> 3-Phospho-D-glycerate. Reaction R00024. No gene is listed for this step.
Step 2: 3-Phospho-D-glycerate <=> 3-Phospho-D-glyceroyl phosphate. ATP + 3-Phospho-D-glycerate <=> ADP + 3-Phospho-D-glyceroyl phosphate (R01512, EC 2.7.2.3). Catalysed by phosphoglycerate kinase: pgk (BSVBI22_A1725).
Step 3: 3-Phospho-D-glyceroyl phosphate <=> D-Glyceraldehyde 3-phosphate. D-Glyceraldehyde 3-phosphate + Orthophosphate + NAD+ <=> 3-Phospho-D-glyceroyl phosphate + NADH + H+ (R01061, EC 1.2.1.12). Catalysed by glyceraldehyde 3-phosphate dehydrogenase (phosphorylating): gap (BSVBI22_A1724).
Step 4: D-Glyceraldehyde 3-phosphate <=> Glycerone phosphate (R01015, EC 5.3.1.1). Catalysed by triosephosphate isomerase (TIM): tpiA (BSVBI22_A1134).
Step 5: D-Glyceraldehyde 3-phosphate + Glycerone phosphate <=> D-Fructose 1,6-bisphosphate. D-Fructose 1,6-bisphosphate <=> Glycerone phosphate + D-Glyceraldehyde 3-phosphate (R01068, EC 4.1.2.13). Catalysed by fructose-bisphosphate aldolase, class II: fbaA (BSVBI22_B0863).
Step 6: D-Fructose 1,6-bisphosphate <=> D-Fructose 6-phosphate. D-Fructose 1,6-bisphosphate + H2O <=> D-Fructose 6-phosphate + Orthophosphate (R00762, EC 3.1.3.11). Catalysed by fructose-1,6-bisphosphatase I: fbp (BSVBI22_B0864); fructose-1,6-bisphosphatase II / sedoheptulose-1,7-bisphosphatase: glpX (BSVBI22_A1269).
Step 7: D-Fructose 6-phosphate + D-Glyceraldehyde 3-phosphate <=> D-Erythrose 4-phosphate + D-Xylulose 5-phosphate. Reaction R01067 (tkt), as in step 8 of reaction sequence 1.
Step 8: D-Erythrose 4-phosphate + Glycerone phosphate <=> Sedoheptulose 1,7-bisphosphate. Sedoheptulose 1,7-bisphosphate <=> Glycerone phosphate + D-Erythrose 4-phosphate (R01829, EC 4.1.2.13). Catalysed by fructose-bisphosphate aldolase, class II: fbaA.
Step 9: From the product of step 7: D-Erythrose 4-phosphate + D-Fructose 6-phosphate <=> Sedoheptulose 7-phosphate + D-Glyceraldehyde 3-phosphate. Reaction R08575 (BSVBI22_A1801), as in step 7 of reaction sequence 1.
Step 10: From the product of step 8: Sedoheptulose 1,7-bisphosphate <=> Sedoheptulose 7-phosphate. Sedoheptulose 1,7-bisphosphate + H2O <=> Sedoheptulose 7-phosphate + Orthophosphate (R01845, EC 3.1.3.11, 3.1.3.37). Catalysed by fructose-1,6-bisphosphatase II / sedoheptulose-1,7-bisphosphatase: glpX.
Step 11: Sedoheptulose 7-phosphate + D-Glyceraldehyde 3-phosphate <=> D-Ribose 5-phosphate + D-Xylulose 5-phosphate. Reaction R01641 (tkt), as in step 6 of reaction sequence 1.
Step 12: D-Ribose 5-phosphate <=> D-Ribulose 5-phosphate. Reaction R01056 (rpiA), as in step 5 of reaction sequence 1.
Step 13: From the product of step 11: D-Xylulose 5-phosphate <=> D-Ribulose 5-phosphate. Reaction R01529 (rpe), as in step 4 of reaction sequence 1.
Step 14: D-Ribulose 5-phosphate <=> D-Ribulose 1,5-bisphosphate. Reaction R01523. No gene is listed for this step.

## Reaction sequence 6 (genes listed for only part of it)
Step 1: Acetyl-CoA <=> Pyruvate. Reaction R01196 or R10866. No gene is listed for this step.
Step 2: Pyruvate <=> Phosphoenolpyruvate. Reaction R00206 (ppdK), as in step 2 of reaction sequence 4.
Step 3: Phosphoenolpyruvate <=> Oxaloacetate. Reaction R00345. No gene is listed for this step.
* Alternative to steps 2-3: Pyruvate <=> Oxaloacetate. ATP + Pyruvate + HCO3- <=> ADP + Orthophosphate + Oxaloacetate (R00344, EC 6.4.1.1). Catalysed by pyruvate carboxylase: pyc (BSVBI22_A1777).
Step 4: Oxaloacetate <=> (S)-Malate. (S)-Malate + NAD+ <=> Oxaloacetate + NADH + H+ (R00342, EC 1.1.1.37). Catalysed by malate dehydrogenase: mdh (BSVBI22_A1923).
Step 5: (S)-Malate <=> Fumarate. (S)-Malate <=> Fumarate + H2O (R01082, EC 4.2.1.2). Catalysed by fumarate hydratase, class I: fumB (BSVBI22_A0957); fumarate hydratase, class II: fumC (BSVBI22_B0188).
Step 6: Fumarate <=> Succinate. Quinone + Succinate <=> Hydroquinone + Fumarate (R02164, EC 1.3.5.1). Catalysed by succinate dehydrogenase flavoprotein subunit: sdhA (BSVBI22_A1898); succinate dehydrogenase iron-sulfur subunit: sdhB (BSVBI22_A1897); succinate dehydrogenase cytochrome b subunit: sdhC (BSVBI22_A1900); succinate dehydrogenase membrane anchor subunit: BSVBI22_A1899.
Step 7: Succinate <=> Succinyl-CoA. ATP + Succinate + CoA <=> ADP + Orthophosphate + Succinyl-CoA (R00405, EC 6.2.1.5). Catalysed by succinyl-CoA synthetase alpha subunit: sucD (BSVBI22_A1921); succinyl-CoA synthetase beta subunit: sucC (BSVBI22_A1922).
Step 8: Succinyl-CoA <=> 2-Oxoglutarate. Reaction R01197. No gene is listed for this step.
Step 9: 2-Oxoglutarate <=> Isocitrate. Isocitrate + NADP+ <=> 2-Oxoglutarate + CO2 + NADPH + H+ (R00267, EC 1.1.1.42). Catalysed by isocitrate dehydrogenase: BSVBI22_A1195.
Step 10: Isocitrate <=> cis-Aconitate. Isocitrate <=> cis-Aconitate + H2O (R01900, EC 4.2.1.3). Catalysed by aconitate hydratase: acnA (BSVBI22_A0093).
Step 11: cis-Aconitate <=> Citrate. Citrate <=> cis-Aconitate + H2O (R01325, EC 4.2.1.3). Catalysed by aconitate hydratase: acnA.
Step 12: Citrate <=> (3S)-Citryl-CoA. Reaction R01322. No gene is listed for this step.
Step 13: (3S)-Citryl-CoA <=> Oxaloacetate + Acetyl-CoA. Reaction R00354. No gene is listed for this step.

## Further reactions
* Acetyl-CoA <=> Malonyl-CoA. ATP + Acetyl-CoA + HCO3- <=> ADP + Orthophosphate + Malonyl-CoA (R00742, EC 6.4.1.2). Catalysed by acetyl-CoA carboxylase, biotin carboxylase subunit: accC (BSVBI22_A0902); acetyl-CoA carboxylase carboxyl transferase subunit alpha: accA (BSVBI22_A2028); acetyl-CoA carboxylase carboxyl transferase subunit beta: accD (BSVBI22_A2103); acetyl-CoA carboxylase biotin carboxyl carrier protein: accB (BSVBI22_A0903).
* 3-Hydroxypropionyl-CoA <=> Propenoyl-CoA. 3-Hydroxypropionyl-CoA <=> Propenoyl-CoA + H2O (R03045, EC 4.2.1.17). Catalysed by enoyl-CoA hydratase: BSVBI22_A2180, BSVBI22_B0218, BSVBI22_B1078; 3-hydroxyacyl-CoA dehydrogenase / enoyl-CoA hydratase / 3-hydroxybutyryl-CoA epimerase: fadB (BSVBI22_B0785).
* Propanoyl-CoA <=> (S)-Methylmalonyl-CoA. ATP + Propanoyl-CoA + HCO3- <=> ADP + Orthophosphate + (S)-Methylmalonyl-CoA (R01859, EC 6.4.1.3). Catalysed by propionyl-CoA carboxylase alpha subunit: pccA (BSVBI22_A1185).
* (S)-Methylmalonyl-CoA <=> (R)-Methylmalonyl-CoA. (R)-Methylmalonyl-CoA <=> (S)-Methylmalonyl-CoA (R02765, EC 5.1.99.1). Catalysed by methylmalonyl-CoA/ethylmalonyl-CoA epimerase: BSVBI22_A0814.
* (R)-Methylmalonyl-CoA <=> Succinyl-CoA (R00833, EC 5.4.99.2). Catalysed by methylmalonyl-CoA mutase: bhbA (BSVBI22_A1186).
* 3-Methylfumaryl-CoA <=> (3S)-Citramalyl-CoA. 3-Methylfumaryl-CoA + H2O <=> (3S)-Citramalyl-CoA (R09282, EC 4.2.1.153). Catalysed by 3-methylfumaryl-CoA hydratase: BSVBI22_B0163.
* Crotonoyl-CoA <=> (S)-3-Hydroxybutanoyl-CoA. (S)-3-Hydroxybutanoyl-CoA <=> Crotonoyl-CoA + H2O (R03026, EC 4.2.1.17). Catalysed by enoyl-CoA hydratase: BSVBI22_A2180, BSVBI22_B0218, BSVBI22_B1078; 3-hydroxyacyl-CoA dehydrogenase / enoyl-CoA hydratase / 3-hydroxybutyryl-CoA epimerase: fadB.
* (S)-3-Hydroxybutanoyl-CoA <=> Acetoacetyl-CoA. (S)-3-Hydroxybutanoyl-CoA + NAD+ <=> Acetoacetyl-CoA + NADH + H+ (R01975, EC 1.1.1.35). Catalysed by 3-hydroxyacyl-CoA dehydrogenase / enoyl-CoA hydratase / 3-hydroxybutyryl-CoA epimerase: fadB.
* Acetoacetyl-CoA <=> Acetyl-CoA. 2 Acetyl-CoA <=> CoA + Acetoacetyl-CoA (R00238, EC 2.3.1.9). Catalysed by acetyl-CoA C-acetyltransferase: phbA-1 (BSVBI22_A1768), phbA-2 (BSVBI22_B0444), BSVBI22_B0786.
* Catechol <=> 2-Hydroxymuconate semialdehyde. Catechol + Oxygen <=> 2-Hydroxymuconate semialdehyde (R00816, EC 1.13.11.2). Catalysed by catechol 2,3-dioxygenase: BSVBI22_A0844.
* 4-Methylcatechol <=> 2-Hydroxy-5-methyl-cis,cis-muconic semialdehyde. 4-Methylcatechol + Oxygen <=> 2-Hydroxy-5-methyl-cis,cis-muconic semialdehyde (R05295, EC 1.13.11.2). Catalysed by catechol 2,3-dioxygenase: BSVBI22_A0844.
* (2S)-Ethylmalonyl-CoA <=> (2R)-Ethylmalonyl-CoA (R09979, EC 5.1.99.1). Catalysed by methylmalonyl-CoA/ethylmalonyl-CoA epimerase: BSVBI22_A0814.
* Oxaloacetate + Acetyl-CoA <=> Citrate. Citrate + CoA <=> Acetyl-CoA + H2O + Oxaloacetate (R00351, EC 2.3.3.1). Catalysed by citrate synthase: gltA (BSVBI22_A1144).
* Isocitrate <=> Oxalosuccinate. Isocitrate + NADP+ <=> Oxalosuccinate + NADPH + H+ (R01899, EC 1.1.1.42). Catalysed by isocitrate dehydrogenase: BSVBI22_A1195.
* Oxalosuccinate <=> 2-Oxoglutarate. Oxalosuccinate <=> 2-Oxoglutarate + CO2 (R00268, EC 1.1.1.42). Catalysed by isocitrate dehydrogenase: BSVBI22_A1195.
* 2-Oxoglutarate <=> L-Glutamate. L-Glutamate + NADP+ + H2O <=> 2-Oxoglutarate + Ammonia + NADPH + H+ (R00248, EC 1.4.1.13, 1.4.1.4). Catalysed by glutamate dehydrogenase (NADP+): BSVBI22_A0227; glutamate synthase (NADPH) large chain: gltB (BSVBI22_B0054); glutamate synthase (NADPH) small chain: gltD (BSVBI22_B0055).
* 5-Oxopentanoate <=> Glutarate. 5-Oxopentanoate + NAD+ + H2O <=> Glutarate + NADH + H+ (R02401, EC 1.2.1.20). Catalysed by succinate-semialdehyde dehydrogenase / glutarate-semialdehyde dehydrogenase: gabD (BSVBI22_A1636), BSVBI22_B0395, BSVBI22_B1067.
* (S)-2-Hydroxyglutarate <=> 2-Oxoglutarate. (S)-2-Hydroxyglutarate + Quinone <=> 2-Oxoglutarate + Hydroquinone (R12217, EC 1.1.5.13). Catalysed by (S)-2-hydroxyglutarate dehydrogenase: BSVBI22_B0996.
* Glutarate <=> Glutaryl-CoA. Glutarate + Succinyl-CoA <=> Glutaryl-CoA + Succinate (R13035, EC 2.8.3.-). Catalysed by glutaryl-CoA transferase: BSVBI22_A1080, BSVBI22_B0220.
* Glutaryl-CoA <=> Crotonoyl-CoA. Glutaryl-CoA + Electron-transferring flavoprotein <=> Crotonoyl-CoA + Reduced electron-transferring flavoprotein + CO2 (R02488, EC 1.3.8.6). Catalysed by glutaryl-CoA dehydrogenase: BSVBI22_A1081.
* D-Lysine <=> 6-Amino-2-oxohexanoate (R13034). Catalysed by D-lysine oxidase: BSVBI22_B0623.
* Delta1-Piperideine-2-carboxylate <=> L-Pipecolate. L-Pipecolate + NADP+ <=> Delta1-Piperideine-2-carboxylate + NADPH + H+ (R02203, EC 1.5.1.21). Catalysed by delta1-piperideine-2-carboxylate reductase: BSVBI22_B0236.
* L-Pipecolate <=> (S)-2,3,4,5-Tetrahydropyridine-2-carboxylate. (S)-2,3,4,5-Tetrahydropyridine-2-carboxylate <=> L-Pipecolate (R08414). Catalysed by L-pipecolate oxidase: BSVBI22_B0896.
* L-2-Aminoadipate 6-semialdehyde <=> L-2-Aminoadipate (R13037). Catalysed by L-aminoadipate-semialdehyde dehydrogenase: BSVBI22_B0899.
* 2-Oxoadipate <=> (R)-2-Hydroxyglutarate. 2-Oxoadipate + Oxygen <=> (R)-2-Hydroxyglutarate + CO2 (R13011, EC 1.13.11.93). Catalysed by 2-oxoadipate dioxygenase/decarboxylase: BSVBI22_B0898.
* Glycine <=> L-Serine. 5,10-Methylenetetrahydrofolate + Glycine + H2O <=> Tetrahydrofolate + L-Serine (R00945, EC 2.1.2.1). Catalysed by glycine hydroxymethyltransferase: glyA (BSVBI22_A0761).
* Hydroxypyruvate <=> D-Glycerate. D-Glycerate + NAD+ <=> Hydroxypyruvate + NADH + H+ (R01388, EC 1.1.1.26, 1.1.1.81). Catalysed by glyoxylate reductase: BSVBI22_A2173; glyoxylate/hydroxypyruvate reductase: BSVBI22_A0005.
* D-Glycerate <=> 2-Phospho-D-glycerate. D-Glycerate + ATP <=> 2-Phospho-D-glycerate + ADP (R08572, EC 2.7.1.165). Catalysed by glycerate 2-kinase: BSVBI22_A0356.
* 2-Phospho-D-glycerate <=> Phosphoenolpyruvate. 2-Phospho-D-glycerate <=> Phosphoenolpyruvate + H2O (R00658, EC 4.2.1.11). Catalysed by enolase 1/2/3: eno (BSVBI22_A1128).
* trans-Cinnamate <=> cis-3-(3-Carboxyethenyl)-3,5-cyclohexadiene-1,2-diol. trans-Cinnamate + Oxygen + NADH + H+ <=> cis-3-(3-Carboxyethenyl)-3,5-cyclohexadiene-1,2-diol + NAD+ (R06783, EC 1.14.12.19). Catalysed by 3-phenylpropionate/trans-cinnamate dioxygenase ferredoxin reductase component: BSVBI22_B0721.
* 5-Carboxy-2-pentenoyl-CoA <=> (3S)-3-Hydroxyadipyl-CoA. 5-Carboxy-2-pentenoyl-CoA + H2O <=> (3S)-3-Hydroxyadipyl-CoA (R06942, EC 4.2.1.17). Catalysed by enoyl-CoA hydratase: BSVBI22_A2180, BSVBI22_B0218, BSVBI22_B1078; 3-hydroxyacyl-CoA dehydrogenase / enoyl-CoA hydratase / 3-hydroxybutyryl-CoA epimerase: fadB.
* (3S)-3-Hydroxyadipyl-CoA <=> 3-Oxoadipyl-CoA. (3S)-3-Hydroxyadipyl-CoA + NAD+ <=> 3-Oxoadipyl-CoA + NADH + H+ (R06941, EC 1.1.1.157, 1.1.1.35). Catalysed by 3-hydroxybutyryl-CoA dehydrogenase: hbd (BSVBI22_A1965), BSVBI22_B0219, BSVBI22_B1077; 3-hydroxyacyl-CoA dehydrogenase / enoyl-CoA hydratase / 3-hydroxybutyryl-CoA epimerase: fadB.
* 3-Oxoadipyl-CoA <=> Succinyl-CoA. Succinyl-CoA + Acetyl-CoA <=> CoA + 3-Oxoadipyl-CoA (R00829, EC 2.3.1.174). Catalysed by 3-oxoadipyl-CoA thiolase: pcaF (BSVBI22_B0629).
* Acetate <=> Acetyl phosphate. ATP + Acetate <=> ADP + Acetyl phosphate (R00315, EC 2.7.2.1). Catalysed by acetate kinase: BSVBI22_B0382.
* Acetate <=> Acetyl-CoA. ATP + Acetate + CoA <=> AMP + Diphosphate + Acetyl-CoA (R00235, EC 6.2.1.1). Catalysed by acetyl-CoA synthetase: BSVBI22_A1807, BSVBI22_B0446.
* 10-Formyltetrahydrofolate <=> 5,10-Methenyltetrahydrofolate. 5,10-Methenyltetrahydrofolate + H2O <=> 10-Formyltetrahydrofolate + H+ (R01655, EC 3.5.4.9). Catalysed by methylenetetrahydrofolate dehydrogenase (NADP+) / methenyltetrahydrofolate cyclohydrolase: folD (BSVBI22_B0773).
* 5,10-Methenyltetrahydrofolate <=> 5,10-Methylenetetrahydrofolate. 5,10-Methylenetetrahydrofolate + NADP+ <=> 5,10-Methenyltetrahydrofolate + NADPH (R01220, EC 1.5.1.5). Catalysed by methylenetetrahydrofolate dehydrogenase (NADP+) / methenyltetrahydrofolate cyclohydrolase: folD.
* 5,10-Methylenetetrahydrofolate <=> 5-Methyltetrahydrofolate. 5-Methyltetrahydrofolate + NAD+ <=> 5,10-Methylenetetrahydrofolate + NADH + H+ (R07168, EC 1.5.1.54). Catalysed by methylenetetrahydrofolate reductase (NADH): metF (BSVBI22_A1444).
* (2R)-3-Sulfolactate <=> 3-Sulfopyruvate. (2R)-3-Sulfolactate + NAD+ <=> 3-Sulfopyruvate + NADH + H+ (R07136, EC 1.1.1.37). Catalysed by malate dehydrogenase: mdh.
* L-Aspartate <=> 4-Phospho-L-aspartate. ATP + L-Aspartate <=> ADP + 4-Phospho-L-aspartate (R00480, EC 2.7.2.4). Catalysed by aspartate kinase: BSVBI22_A1867.
* 4-Phospho-L-aspartate <=> L-Aspartate 4-semialdehyde. L-Aspartate 4-semialdehyde + Orthophosphate + NADP+ <=> 4-Phospho-L-aspartate + NADPH + H+ (R02291, EC 1.2.1.11). Catalysed by aspartate-semialdehyde dehydrogenase: asd (BSVBI22_B0879).
* 2-Hydroxy-5-carboxymethylmuconate semialdehyde <=> 5-Carboxymethyl-2-hydroxymuconate. 2-Hydroxy-5-carboxymethylmuconate semialdehyde + NAD+ + H2O <=> 5-Carboxymethyl-2-hydroxymuconate + NADH + H+ (R04418, EC 1.2.1.60). Catalysed by 5-carboxymethyl-2-hydroxymuconic-semialdehyde dehydrogenase: BSVBI22_B1151.
* 5-Carboxymethyl-2-hydroxymuconate <=> 5-Carboxy-2-oxohept-3-enedioate (R04379, EC 5.3.3.10). Catalysed by 5-carboxymethyl-2-hydroxymuconate isomerase: hpcD (BSVBI22_B1152).
* D-Galacturonate <=> D-Tagaturonate (R01983, EC 5.3.1.12). Catalysed by glucuronate isomerase: BSVBI22_B0804.
* 2-Dehydro-3-deoxy-D-gluconate <=> 2-Dehydro-3-deoxy-6-phospho-D-gluconate. ATP + 2-Dehydro-3-deoxy-D-gluconate <=> ADP + 2-Dehydro-3-deoxy-6-phospho-D-gluconate (R01541, EC 2.7.1.45). Catalysed by 2-dehydro-3-deoxygluconokinase: BSVBI22_A0854.
* 3-Oxopropanoate <=> Acetyl-CoA. 3-Oxopropanoate + CoA + NAD+ <=> Acetyl-CoA + CO2 + NADH + H+ (R00705, EC 1.2.1.18, 1.2.1.27). Catalysed by malonate-semialdehyde dehydrogenase (acetylating) / methylmalonate-semialdehyde dehydrogenase: mmsA (BSVBI22_A1828).
* 3-Oxopropanoate <=> Acetyl-CoA. 3-Oxopropanoate + CoA + NADP+ <=> Acetyl-CoA + CO2 + NADPH + H+ (R00706, EC 1.2.1.18). Catalysed by malonate-semialdehyde dehydrogenase (acetylating) / methylmalonate-semialdehyde dehydrogenase: mmsA.
* Oxaloacetate <=> Phosphoenolpyruvate. ATP + Oxaloacetate <=> ADP + Phosphoenolpyruvate + CO2 (R00341, EC 4.1.1.49). Catalysed by phosphoenolpyruvate carboxykinase (ATP): pckA (BSVBI22_A2085).
* 2-Oxo-2,3-dihydrofuran-5-acetate <=> 3-Oxoadipate. 2-Oxo-2,3-dihydrofuran-5-acetate + H2O <=> 3-Oxoadipate (R02991, EC 3.1.1.24). Catalysed by 3-oxoadipate enol-lactonase: pcaL (BSVBI22_B0636).
* 3-(Methylthio)propanoyl-CoA <=> 3-(Methylthio)acryloyl-CoA. 3-(Methylthio)propanoyl-CoA + Acceptor <=> 3-(Methylthio)acryloyl-CoA + Reduced acceptor (R11130, EC 1.3.99.41). Catalysed by 3-(methylsulfanyl)propanoyl-CoA dehydrogenase: BSVBI22_A0413, BSVBI22_B0787.
* Nitrate <=> Nitrite. Nitrate + Hydroquinone <=> Nitrite + Quinone + H2O (R09497, EC 1.7.5.1). Catalysed by nitrate reductase / nitrite oxidoreductase, alpha subunit: narG; nitrate reductase / nitrite oxidoreductase, beta subunit: narH; nitrate reductase gamma subunit: narI.
* Thiosulfate <=> Tetrathionate. 2 Thiosulfate + 2 Ferricytochrome c <=> Tetrathionate + 2 Ferrocytochrome c (R00029, EC 1.8.2.2). Catalysed by thiosulfate dehydrogenase: BSVBI22_B0349.
* (Z)-But-2-ene-1,2,3-tricarboxylate <=> (2S,3R)-3-Hydroxybutane-1,2,3-tricarboxylate. (2S,3R)-3-Hydroxybutane-1,2,3-tricarboxylate <=> (Z)-But-2-ene-1,2,3-tricarboxylate + H2O (R04425, EC 4.2.1.99). Catalysed by aconitate hydratase A / 2-methylisocitrate dehydratase: acnA.
* Acetaldehyde <=> Acetate. Acetaldehyde + NAD+ + H2O <=> Acetate + NADH + H+ (R00710, EC 1.2.1.3). Catalysed by aldehyde dehydrogenase (NAD+): BSVBI22_B0665, BSVBI22_B1005.
* Acetaldehyde <=> Acetate. Acetaldehyde + NADP+ + H2O <=> Acetate + NADPH + H+ (R00711, EC 1.2.1.-). Catalysed by aldehyde dehydrogenase: BSVBI22_A0202.
* Glycolate <=> Glyoxylate. Glycolate + NADP+ <=> Glyoxylate + NADPH + H+ (R00465, EC 1.1.1.79). Catalysed by glyoxylate/hydroxypyruvate reductase: BSVBI22_A0005.
* Glycolate <=> Glyoxylate. Glycolate + Oxygen <=> Glyoxylate + Hydrogen peroxide (R00475, EC 1.1.3.15). Catalysed by glycolate dehydrogenase FAD-linked subunit: glcD (BSVBI22_B0176); glycolate dehydrogenase FAD-binding subunit: glcE (BSVBI22_B0177); glycolate dehydrogenase iron-sulfur subunit: glcF (BSVBI22_B0178).
* Glycolate <=> Glyoxylate. Glycolate + Acceptor <=> Glyoxylate + Reduced acceptor (R00476, EC 1.1.99.14). Catalysed by glycolate dehydrogenase FAD-linked subunit: glcD; glycolate dehydrogenase FAD-binding subunit: glcE; glycolate dehydrogenase iron-sulfur subunit: glcF.
* Glycolate <=> Glyoxylate. Glycolate + NAD+ <=> Glyoxylate + NADH + H+ (R00717, EC 1.1.1.26). Catalysed by glyoxylate reductase: BSVBI22_A2173.
* Succinate <=> Succinyl-CoA. Succinyl-CoA + Acetate <=> Acetyl-CoA + Succinate (R10343, EC 2.8.3.18). Catalysed by succinyl-CoA:acetate CoA-transferase: BSVBI22_A1054.
* (S)-Malate <=> Glyoxylate. (S)-Malate + CoA <=> Acetyl-CoA + H2O + Glyoxylate (R00472, EC 2.3.3.9). Catalysed by malate synthase: glcB (BSVBI22_A1644).
* Pyruvate <=> Phosphoenolpyruvate. ATP + Pyruvate <=> ADP + Phosphoenolpyruvate (R00200, EC 2.7.1.40). Catalysed by pyruvate kinase: pyk (BSVBI22_A1744).

Name of this pathway: Microbial metabolism in diverse environments - Brucella suis VBI22
KEGG pathway bsv01120
Class: Pathway map
